Toluene degradation in Thermus scotoductus (strain ATCC 700910 / SA-01)
Subsystem of Path2Models BMID000000140551, a genome-scale metabolic model of Thermus scotoductus (strain ATCC 700910 / SA-01). It holds 10 reactions and 8 genes.
The model assigns no subsystems; reactions are grouped by the KEGG pathway of their KEGG reaction, so a group may be only a fragment of its pathway. Arrows are two-way because the pipeline did not curate directions.

- H2O + 2-chloro-5-methyl-dienelactone <-> H(+) + 2-chloro-5-methyl-maleylacetate in the intracellular. dienelactone hydrolase (EC 3.1.1.-, 3.1.1.45), no gene assigned.
- H2O + (E)-2-benzylidenesuccinyl-CoA(5-) <-> 2-carboxymethyl-3-hydroxyphenylpropionyl-CoA in the intracellular. R05599 (EC 4.2.1.-), encoded by MetaCyc_GCD4_826_MONOMER or MetaCyc_GCD4_1317_MONOMER or MetaCyc_GCD4_2255_MONOMER.
- Cl(-) + 2-chloro-5-methyl-dienelactone <-> 3,5-dichloro-2-methyl-muconate in the intracellular. chloromuconate cycloisomerase (EC 5.5.1.7), encoded by MetaCyc_GCD4_409_MONOMER.
- 2 H(+) + 3,5-dichloro-2-methyl-muconate <-> dioxygen + 4,6-dichloro-3-methylcatechol in the intracellular. R09214 (EC 1.13.11.-), no gene assigned.
- H(+) + NADH(2-) + 4,6-dichloro-3-methylcatechol <-> 2,4-dichlorotoluene dihydrodiol + NAD(+) in the intracellular. R09213 (EC 1.3.1.-), encoded by MetaCyc_GCD4_1185_MONOMER.
- H(+) + NADH(2-) + dioxygen + 2,4-dichlorotoluene <-> 2,4-dichlorotoluene dihydrodiol + NAD(+) in the intracellular. R09201 (EC 1.14.12.-), encoded by MetaCyc_GCD4_1147_MONOMER.
- H(+) + NADH(2-) + dioxygen + toluene <-> toluene-cis-1,2-dihydrodiol + NAD(+) in the intracellular. toluene,NADH:oxygen oxidoreductase (1,2-hydroxylating) (EC 1.14.12.11), encoded by TSC_c03890.
- H(+) + 3,5-dichloro-2-methyl-muconate <-> 3,5-dichloro-2-methyl-muconolactone in the intracellular. chloromuconate chloromuconate (EC 5.5.1.7), encoded by MetaCyc_GCD4_409_MONOMER.
- H(+) + 3-methyl-cis,cis-muconate <-> 4-carboxylatomethyl-4-methylbut-2-en-1,4-olide(1-) in the intracellular. 4-Methylmuconolactone lyase (decyclizing) (EC 5.5.1.1, 5.5.1.7), encoded by MetaCyc_GCD4_409_MONOMER.
- H2O + 4-methyl-3-oxoadipate-enol-lactone <-> H(+) + 4-methyl-3-oxoadipate in the intracellular. R09226 (EC 3.1.1.-, 3.1.1.24), encoded by MetaCyc_GCD4_369_MONOMER.

Genes: TSC_c03890, MetaCyc_GCD4_1147_MONOMER, MetaCyc_GCD4_1185_MONOMER, MetaCyc_GCD4_826_MONOMER, MetaCyc_GCD4_1317_MONOMER, MetaCyc_GCD4_2255_MONOMER, MetaCyc_GCD4_409_MONOMER, MetaCyc_GCD4_369_MONOMER